Cardiolipin Biosynthesis CL(i-13:0/15:0/i-17:0/21:0) (PW317669)

Organism: Mus musculus
Category: Metabolic
Propagated by homology from PW234619

Description
Cardiolipin (CL) is an important component of the inner mitochondrial membrane where it constitutes about 20% of the total lipid composition. It is essential for the optimal function of numerous enzymes that are involved in mitochondrial energy metabolism (Wikipedia). Cardiolipin biosynthesis occurs mainly in the mitochondria, but there also exists an alternative synthesis route for CDP-diacylglycerol that takes place in the endoplasmic reticulum. This second route may supplement this pathway. All membrane-localized enzymes are coloured dark green in the image. First, dihydroxyacetone phosphate (or glycerone phosphate) from glycolysis is used by the cytosolic enzyme glycerol-3-phosphate dehydrogenase [NAD(+)] to synthesize sn-glycerol 3-phosphate. Second, the mitochondrial outer membrane enzyme glycerol-3-phosphate acyltransferase esterifies an acyl-group to the sn-1 position of sn-glycerol 3-phosphate to form 1-acyl-sn-glycerol 3-phosphate (lysophosphatidic acid or LPA). Third, the enzyme 1-acyl-sn-glycerol-3-phosphate acyltransferase converts LPA into phosphatidic acid (PA or 1,2-diacyl-sn-glycerol 3-phosphate) by esterifying an acyl-group to the sn-2 position of the glycerol backbone. PA is then transferred to the inner mitochondrial membrane to continue cardiolipin synthesis. Fourth, magnesium-dependent phosphatidate cytidylyltransferase catalyzes the conversion of PA into CDP-diacylglycerol. Fifth, CDP-diacylglycerol--glycerol-3-phosphate 3-phosphatidyltransferase synthesizes phosphatidylglycerophosphate (PGP). Sixth, phosphatidylglycerophosphatase and protein-tyrosine phosphatase dephosphorylates PGP to form phosphatidylglycerol (PG). Last, cardiolipin synthase catalyzes the synthesis of cardiolipin by transferring a phosphatidyl group from a second CDP-diacylglycerol to PG. It requires a divalent metal cation cofactor.

Reactions among these elements
1. Dihydroxyacetone phosphate + NADH => Glycerol 3-phosphate + NAD; catalysed by Glycerol-3-phosphate dehydrogenase [NAD(+)], cytoplasmic (Gpd1)
2. Isotridecanoyl-CoA + Glycerol 3-phosphate => Coenzyme A + LysoPA(i-13:0/0:0); catalysed by Glycerol-3-phosphate acyltransferase

Proteins
Glycerol-3-phosphate dehydrogenase [NAD(+)], cytoplasmic (Gpd1, P13707); Glycerol-3-phosphate dehydrogenase [NAD(+)], cytoplasmic (Gpd1, Q5DTS5); 1-Acyl-sn-glycerol-3-phosphate acyltransferase epsilon (Agpat5, Q9D1E8); 1-acyl-sn-glycerol-3-phosphate acyltransferase epsilon (Agpat5, Q8CGN6); Phosphatidate cytidylyltransferase 2 (Cds2, Q99L43); Phosphatidate cytidylyltransferase 2 (Cds2, Q6NSU1); CDP-diacylglycerol--glycerol-3-phosphate 3-phosphatidyltransferase, mitochondrial (Pgs1, Q8BHF7); CDP-diacylglycerol--glycerol-3-phosphate 3-phosphatidyltransferase, mitochondrial (Pgs1, Q8R4R7); Phosphatidylglycerophosphatase and protein-tyrosine phosphatase 1 (Ptpmt1, Q66GT5); Phosphatidylglycerophosphatase and protein-tyrosine phosphatase 1 (Ptpmt1, Q9D622); Glycerol-3-phosphate acyltransferase; Cardiolipin synthase

Genes in the diagram
Gpam, Crls1

Metabolites
Coenzyme A; Cytidine monophosphate; Cytidine triphosphate; Dihydroxyacetone phosphate; Glycerol 3-phosphate; Hydrogen Ion; Isotridecanoyl-CoA; LysoPA(i-13:0/0:0); NAD; NADH; Pentadecanoyl-CoA; PG(16:0/16:0); Phosphate; Pyrophosphate; Water